Gut microbiome atlas model msp_1490: Pyrimidine metabolism
Organism: [Roseburia] sp. CAG:309 (metagenomic species pangenome msp_1490)
34 reactions.
The model file names no subsystems; reactions are grouped by the subsystem or pathway that their identifiers have in BiGG, VMH, KEGG or MetaCyc, so a group may be only a fragment of its pathway.

1. Cytidine-5'-monophosphate phosphohydrolase (rxn00363), EC 3.1.3.5, 3.1.3.5
   H2O + CMP => Phosphate + H+ + Cytidine  (cytosol)

2. ATP:cytidine 5'-phosphotransferase (rxn00365), EC 2.7.1.48
   ATP + Cytidine => ADP + CMP  (cytosol)

3. UTP:cytidine 5'-phosphotransferase (rxn00368), EC 2.7.1.48
   UTP + Cytidine => UDP + CMP  (cytosol)

4. GTP:cytidine 5'-phosphotransferase (rxn00369), EC 2.7.1.48
   GTP + Cytidine => GDP + CMP  (cytosol)

5. ITP:cytidine 5'-phosphotransferase (rxn00707), EC 2.7.1.48
   ITP + Cytidine => CMP + IDP  (cytosol)

6. Cytidine aminohydrolase (rxn01368), EC 3.5.4.5
   H2O + H+ + Cytidine => NH3 + Uridine  (cytosol)

7. ATP:uridine 5'-phosphotransferase (rxn00709), EC 2.7.1.48
   ATP + Uridine => ADP + UMP  (cytosol)

8. ATP:nucleoside-phosphate phosphotransferase (rxn00119), EC 2.7.4.4, 2.7.4.14, 2.7.4.22, 2.7.4.-
   ATP + UMP <=> ADP + UDP  (cytosol)

9. Uridine 5'-monophosphate phosphohydrolase (rxn00708), EC 3.1.3.5, 3.1.3.5
   H2O + UMP => Phosphate + H+ + Uridine  (cytosol)

10. UTP:uridine 5'-phosphotransferase (rxn00712), EC 2.7.1.48
   UTP + Uridine => UDP + UMP  (cytosol)

11. GTP:uridine 5'-phosphotransferase (rxn00713), EC 2.7.1.48
   GTP + Uridine => GDP + UMP  (cytosol)

12. ITP:uridine 5'-phosphotransferase (rxn00715), EC 2.7.1.48
   ITP + Uridine => IDP + UMP  (cytosol)

13. dGTP:uridine 5'-phosphotransferase (rxn01370), EC 2.7.1.48
   dGTP + Uridine => UMP + dGDP  (cytosol)

14. dUTP:uridine 5'-phosphotransferase (rxn01679), EC 2.7.1.48
   Uridine + dUTP => UMP + dUDP  (cytosol)

15. dGTP:cytidine 5'-phosphotransferase (rxn01510), EC 2.7.1.48
   dGTP + Cytidine => CMP + dGDP  (cytosol)

16. dUTP:cytidine 5'-phosphotransferase (rxn01706), EC 2.7.1.48
   dUTP + Cytidine => CMP + dUDP  (cytosol)

17. ATP:CMP phosphotransferase (rxn00364), EC 2.7.4.14
   ATP + CMP <=> ADP + CDP  (cytosol)

18. UTP:ammonia ligase(ADP-forming) (rxn00410), EC 6.3.4.2
   ATP + NH3 + UTP <=> ADP + Phosphate + CTP + 2 H+  (cytosol)

19. UTP:ammonia ligase(ADP-forming) (rxn00412), EC 6.3.4.2
   H2O + ATP + L-Glutamine + UTP => ADP + Phosphate + L-Glutamate + CTP + 2 H+  (cytosol)

20. Carbon-dioxide:L-glutamine amido-ligase (ADP-forming, (rxn00414), EC 6.3.5.5
   H2O + 2 ATP + L-Glutamine + H2CO3 => 2 ADP + Phosphate + L-Glutamate + H+ + Carbamoylphosphate  (cytosol)

21. Orotidine-5'-phosphate:pyrophosphate phosphoribosyltransferase (rxn01362), EC 2.4.2.10
   PRPP + Orotate => PPi + Orotidylic acid  (cytosol)

22. ATP:dTMP phosphotransferase (rxn01513), EC 2.7.4.12, 2.7.4.9
   ATP + dTMP <=> ADP + dTDP  (cytosol)

23. Deoxycytidine aminohydrolase (rxn01800), EC 3.5.4.14, 3.5.4.5
   H2O + H+ + Deoxycytidine => NH3 + Deoxyuridine  (cytosol)

24. ATP:deoxyuridine 5'-phosphotransferase (rxn01518), EC 2.7.1.21
   ATP + Deoxyuridine => ADP + dUMP  (cytosol)

25. 5'-nucleotidase (dUMP) (rxn01521), EC 3.1.3.5, 3.1.3.5
   H2O + dUMP => Phosphate + H+ + Deoxyuridine  (cytosol)

26. deoxyuridine:orthophosphate 2-deoxy-D-ribosyltransferase (rxn01799), EC 2.4.2.1, 2.4.2.4, 2.4.2.23, 2.4.2.2
   Phosphate + H+ + Deoxyuridine <=> Uracil + deoxyribose-1-phosphate  (cytosol)

27. 2',3'-Cyclic UMP 3'-nucleotidohydrolase (rxn02522), EC 3.1.4.16
   H2O + 2',3'-Cyclic UMP => 3'-UMP  (cytosol)

28. Uridine 3'-monophosphate phosphohydrolase (rxn01367), EC 3.1.3.6
   H2O + 3'-UMP => Phosphate + H+ + Uridine  (cytosol)

29. 2',3'-Cyclic CMP 3'-nucleotidohydrolase (rxn02762), EC 3.1.4.16
   H2O + 2',3'-Cyclic CMP => 3'-CMP  (cytosol)

30. Cytidine 3'-phosphate phosphohydrolase (rxn01704), EC 3.1.3.6
   H2O + 3'-CMP => Phosphate + H+ + Cytidine  (cytosol)

31. Ribonucleotide reductase: UTP (rxn05236), EC 1.17.4.2
   UTP + trdrd => H2O + dUTP + trdox  (cytosol)

32. dUTP nucleotidohydrolase (rxn01519), EC 3.6.1.19, 3.6.1.23
   H2O + dUTP => PPi + dUMP  (cytosol)

33. TRDR (rxn05289), EC 1.6.4.5, 1.8.1.9
   NADP + trdrd => NADPH + H+ + trdox  (cytosol)

34. 2'-Deoxyuridine 5'-diphosphate:oxidized-thioredoxin (rxn06075), EC 1.17.4.1
   UDP + trdrd => H2O + dUDP + trdox  (cytosol)